One subsystem of 1403336.3 (emmamglass/Bacterial_Pathogens_GENRE_Database), a genome-scale metabolic model of Porphyromonas gingivalis AJW4: 5 reactions and 5 genes.
The model file names no subsystems; reactions are grouped by the subsystem or pathway that their identifiers have in BiGG, VMH, KEGG or MetaCyc, so a group may be only a fragment of its pathway.
The model names genes by KEGG entries, such as pgt:PGTDC60_1133. These are probably homologs, not this organism's own genes.

1. 3-hydroxy-5-oxohexanoyl-CoA:acetate CoA-transferase, EC 2.8.3.-, 2.8.3.8
   Acetyl-CoA + 3-Hydroxy-5-oxohexanoate <-> 3-Hydroxy-5-oxohexanoyl-CoA + Acetate  (cytosol)
   Genes: pgt:PGTDC60_1133 or pgi:PG_1066

2. Acylamide aminohydrolase, EC 3.5.1.4
   Benzamide + H2O -> Benzoate + NH3  (cytosol)
   Genes: lagg:B0E33_10030

3. rxn06609, EC 1.1.99.31
   (S)-4-Hydroxymandelate + A <-> 4-Hydroxybenzoylformate + AH2  (cytosol)
   Genes: bhm:D558_0941

4. (S)-2-Hydroxy-2-Phenylacetate:Acceptor 2-Oxidoreductase, EC 1.1.99.31
   (S)-Mandelate + FMN <-> Benzoylformate + FMNH2  (cytosol)
   Genes: bhm:D558_0941

5. vanillin:NAD oxidoreductase, EC 1.2.1.67
   Vanillin + H2O + NAD <-> Vanillate + NADH + 2 H+  (cytosol)
   Genes: pstg:E8M01_18255

Genes: pgt:PGTDC60_1133, pgi:PG_1066, lagg:B0E33_10030, bhm:D558_0941, pstg:E8M01_18255

Subsystem: Aminobenzoate degradation